A KEGG organism pathway
Organism: Kushneria phosphatilytica (Prokaryotes > Bacteria > other Gammaproteobacteria > Kushneria)
Genes are placed on KEGG's reference pathway by orthology. The organism may not use every step.

Reaction sequence 1
(1) beta-D-Glucose 6-phosphate => D-Glucono-1,5-lactone 6-phosphate. beta-D-Glucose 6-phosphate + NADP+ <=> D-Glucono-1,5-lactone 6-phosphate + NADPH + H+ (R02736, EC 1.1.1.363, 1.1.1.49). Catalysed by glucose-6-phosphate 1-dehydrogenase: zwf (FY550_12450), FY550_12700. Alternatively: beta-D-Glucose 6-phosphate + NAD+ <=> D-Glucono-1,5-lactone 6-phosphate + NADH + H+ (R10907, EC 1.1.1.363). Catalysed by glucose-6-phosphate 1-dehydrogenase: zwf, FY550_12700.
(2) D-Glucono-1,5-lactone 6-phosphate => 6-Phospho-D-gluconate. D-Glucono-1,5-lactone 6-phosphate + H2O <=> 6-Phospho-D-gluconate (R02035, EC 3.1.1.31). Catalysed by 6-phosphogluconolactonase: pgl (FY550_12445).
(3) 6-Phospho-D-gluconate => D-Ribulose 5-phosphate. 6-Phospho-D-gluconate + NADP+ <=> D-Ribulose 5-phosphate + CO2 + NADPH + H+ (R01528, EC 1.1.1.44). Catalysed by 6-phosphogluconate dehydrogenase: gndA (FY550_02515), gnd (FY550_10815). Alternatively: 6-Phospho-D-gluconate + NAD+ <=> D-Ribulose 5-phosphate + CO2 + NADH + H+ (R10221, EC 1.1.1.343). Catalysed by 6-phosphogluconate dehydrogenase: gndA, gnd.
(4) D-Ribulose 5-phosphate <=> D-Xylulose 5-phosphate (R01529, EC 5.1.3.1). Catalysed by ribulose-phosphate 3-epimerase: FY550_10470.
(5) From the product of step 3: D-Ribulose 5-phosphate <=> D-Ribose 5-phosphate. D-Ribose 5-phosphate <=> D-Ribulose 5-phosphate (R01056, EC 5.3.1.6). Catalysed by ribose 5-phosphate isomerase A: rpiA (FY550_00195); ribose 5-phosphate isomerase B: rpiB (FY550_15055).
(6) D-Ribose 5-phosphate + D-Xylulose 5-phosphate <=> Sedoheptulose 7-phosphate + D-Glyceraldehyde 3-phosphate. Sedoheptulose 7-phosphate + D-Glyceraldehyde 3-phosphate <=> D-Ribose 5-phosphate + D-Xylulose 5-phosphate (R01641, EC 2.2.1.1). Catalysed by transketolase: FY550_01735, FY550_01740, tkt (FY550_15070).
(7) Sedoheptulose 7-phosphate + D-Glyceraldehyde 3-phosphate <=> D-Erythrose 4-phosphate + D-Fructose 6-phosphate (R08575, EC 2.2.1.2). Catalysed by transaldolase: tal (FY550_02990).
(8) D-Erythrose 4-phosphate + D-Xylulose 5-phosphate <=> D-Fructose 6-phosphate + D-Glyceraldehyde 3-phosphate. D-Fructose 6-phosphate + D-Glyceraldehyde 3-phosphate <=> D-Erythrose 4-phosphate + D-Xylulose 5-phosphate (R01067, EC 2.2.1.1). Catalysed by transketolase: FY550_01735, FY550_01740, tkt.
(9) D-Fructose 6-phosphate <=> alpha-D-Glucose 6-phosphate. alpha-D-Glucose 6-phosphate <=> D-Fructose 6-phosphate (R13199, EC 5.3.1.9). Catalysed by glucose-6-phosphate isomerase: FY550_11325.
(10) alpha-D-Glucose 6-phosphate <=> beta-D-Glucose 6-phosphate (R02739, EC 5.3.1.9). Catalysed by glucose-6-phosphate isomerase: FY550_11325.

Reaction sequence 2
(1) alpha-D-Glucose => alpha-D-Glucose 6-phosphate. ATP + alpha-D-Glucose <=> ADP + alpha-D-Glucose 6-phosphate (R01786, EC 2.7.1.2). Catalysed by glucokinase: glk (FY550_12425).
(2) alpha-D-Glucose 6-phosphate <=> D-Fructose 6-phosphate. Reaction R13199 (FY550_11325), as in step 9 of reaction sequence 1.
(3) D-Fructose 6-phosphate => D-Fructose 1,6-bisphosphate. ATP + D-Fructose 6-phosphate <=> ADP + D-Fructose 1,6-bisphosphate (R00756, EC 2.7.1.11). Catalysed by ATP-dependent phosphofructokinase / diphosphate-dependent phosphofructokinase: FY550_07065.
(4) D-Fructose 1,6-bisphosphate <=> Glycerone phosphate + D-Glyceraldehyde 3-phosphate (R01068, EC 4.1.2.13). Catalysed by fructose-bisphosphate aldolase, class I: FY550_15075.
(5) Glycerone phosphate <=> D-Glyceraldehyde 3-phosphate. D-Glyceraldehyde 3-phosphate <=> Glycerone phosphate (R01015, EC 5.3.1.1). Catalysed by triosephosphate isomerase (TIM): FY550_14310.
(6) D-Glyceraldehyde 3-phosphate <=> 3-Phospho-D-glyceroyl phosphate. D-Glyceraldehyde 3-phosphate + Orthophosphate + NAD+ <=> 3-Phospho-D-glyceroyl phosphate + NADH + H+ (R01061, EC 1.2.1.12). Catalysed by glyceraldehyde 3-phosphate dehydrogenase (phosphorylating): FY550_07230, gap (FY550_12420).
(7) 3-Phospho-D-glyceroyl phosphate <=> 3-Phospho-D-glycerate. ATP + 3-Phospho-D-glycerate <=> ADP + 3-Phospho-D-glyceroyl phosphate (R01512, EC 2.7.2.3). Catalysed by phosphoglycerate kinase: FY550_15080.
(8) 3-Phospho-D-glycerate <=> 2-Phospho-D-glycerate. 2-Phospho-D-glycerate <=> 3-Phospho-D-glycerate (R01518, EC 5.4.2.11, 5.4.2.12). Catalysed by 2,3-bisphosphoglycerate-dependent phosphoglycerate mutase: gpmA (FY550_13215); 2,3-bisphosphoglycerate-independent phosphoglycerate mutase: FY550_00245.
(9) 2-Phospho-D-glycerate <=> Phosphoenolpyruvate. 2-Phospho-D-glycerate <=> Phosphoenolpyruvate + H2O (R00658, EC 4.2.1.11). Catalysed by enolase 1/2/3: FY550_04130.
(10) Phosphoenolpyruvate => Pyruvate. ATP + Pyruvate <=> ADP + Phosphoenolpyruvate (R00200, EC 2.7.1.40). Catalysed by pyruvate kinase: pyk (FY550_07175).

Reaction sequence 3
(1) Acetyl-CoA + Oxaloacetate <=> Citrate. Citrate + CoA <=> Acetyl-CoA + H2O + Oxaloacetate (R00351, EC 2.3.3.1). Catalysed by citrate synthase: gltA (FY550_05925).
(2) Citrate => Isocitrate. Citrate <=> cis-Aconitate + H2O (R01325, EC 4.2.1.3). Catalysed by aconitate hydratase: FY550_02270, acnA (FY550_13140). Then: Isocitrate <=> cis-Aconitate + H2O (R01900, EC 4.2.1.3). Catalysed by aconitate hydratase: FY550_02270, acnA. Alternatively: Citrate <=> Isocitrate (R01324, EC 4.2.1.3). Catalysed by aconitate hydratase: FY550_02270, acnA.
(3) Isocitrate => 2-Oxoglutarate. Isocitrate + NADP+ <=> Oxalosuccinate + NADPH + H+ (R01899, EC 1.1.1.42). Catalysed by isocitrate dehydrogenase: FY550_11045, FY550_15300. Then: Oxalosuccinate <=> 2-Oxoglutarate + CO2 (R00268, EC 1.1.1.42). Catalysed by isocitrate dehydrogenase: FY550_11045, FY550_15300. Alternatively: Isocitrate + NADP+ <=> 2-Oxoglutarate + CO2 + NADPH + H+ (R00267, EC 1.1.1.42). Catalysed by isocitrate dehydrogenase: FY550_11045, FY550_15300.
(4) 2-Oxoglutarate + Enzyme N6-(lipoyl)lysine => [Dihydrolipoyllysine-residue succinyltransferase] S-succinyldihydrolipoyllysine. 2-Oxoglutarate + Thiamin diphosphate <=> 3-Carboxy-1-hydroxypropyl-ThPP + CO2 (R00621, EC 1.2.4.2). Catalysed by 2-oxoglutarate dehydrogenase E1 component: FY550_05950. Then: 3-Carboxy-1-hydroxypropyl-ThPP + Enzyme N6-(lipoyl)lysine <=> [Dihydrolipoyllysine-residue succinyltransferase] S-succinyldihydrolipoyllysine + Thiamin diphosphate (R03316, EC 1.2.4.2). Catalysed by 2-oxoglutarate dehydrogenase E1 component: FY550_05950. Alternatively: 2-Oxoglutarate + Enzyme N6-(lipoyl)lysine <=> [Dihydrolipoyllysine-residue succinyltransferase] S-succinyldihydrolipoyllysine + CO2 (R01700, EC 1.2.4.2). Catalysed by 2-oxoglutarate dehydrogenase E1 component: FY550_05950.
(5) [Dihydrolipoyllysine-residue succinyltransferase] S-succinyldihydrolipoyllysine => Succinyl-CoA + Enzyme N6-(dihydrolipoyl)lysine. Succinyl-CoA + Enzyme N6-(dihydrolipoyl)lysine <=> CoA + [Dihydrolipoyllysine-residue succinyltransferase] S-succinyldihydrolipoyllysine (R02570, EC 2.3.1.61). Catalysed by 2-oxoglutarate dehydrogenase E2 component (dihydrolipoamide succinyltransferase): odhB (FY550_05955).
(6) Enzyme N6-(dihydrolipoyl)lysine => Enzyme N6-(lipoyl)lysine. Enzyme N6-(dihydrolipoyl)lysine + NAD+ <=> Enzyme N6-(lipoyl)lysine + NADH + H+ (R07618, EC 1.8.1.4). Catalysed by dihydrolipoyl dehydrogenase: lpdA (FY550_05960).
(7) Succinyl-CoA <=> Succinate. ATP + Succinate + CoA <=> ADP + Orthophosphate + Succinyl-CoA (R00405, EC 6.2.1.5). Catalysed by succinyl-CoA synthetase alpha subunit: sucD (FY550_05970); succinyl-CoA synthetase beta subunit: sucC (FY550_05965).
(8) Succinate <=> Fumarate. Quinone + Succinate <=> Hydroquinone + Fumarate (R02164, EC 1.3.5.1). Catalysed by succinate dehydrogenase flavoprotein subunit: FY550_05940; succinate dehydrogenase iron-sulfur subunit: FY550_05945; succinate dehydrogenase cytochrome b subunit: sdhC (FY550_05930); succinate dehydrogenase membrane anchor subunit: sdhD (FY550_05935).
(9) Fumarate <=> (S)-Malate. (S)-Malate <=> Fumarate + H2O (R01082, EC 4.2.1.2). Catalysed by fumarate hydratase, class I: FY550_02545; fumarate hydratase, class II: FY550_09075.
(10) (S)-Malate => Oxaloacetate. (S)-Malate + Quinone <=> Oxaloacetate + Hydroquinone (R00361, EC 1.1.5.4). Catalysed by malate dehydrogenase (quinone): FY550_11815.

Reaction sequence 4
(1) Glycine + Lipoylprotein <=> [Protein]-S8-aminomethyldihydrolipoyllysine + CO2 (R03425, EC 1.4.4.2). Catalysed by glycine cleavage system P protein (glycine dehydrogenase): gcvP (FY550_08460).
(2) [Protein]-S8-aminomethyldihydrolipoyllysine + Tetrahydrofolate <=> Dihydrolipoylprotein + 5,10-Methylenetetrahydrofolate + Ammonia (R04125, EC 2.1.2.10). Catalysed by glycine cleavage system T protein (aminomethyltransferase): gcvT (FY550_08450).
(3) Dihydrolipoylprotein => Lipoylprotein. Dihydrolipoylprotein + NAD+ <=> Lipoylprotein + NADH + H+ (R03815, EC 1.8.1.4). Catalysed by dihydrolipoyl dehydrogenase: lpdA.
(4) From the substrate of step 2: Glycine + Tetrahydrofolate => Ammonia + 5,10-Methylenetetrahydrofolate. Glycine + Tetrahydrofolate + NAD+ <=> 5,10-Methylenetetrahydrofolate + Ammonia + CO2 + NADH + H+ (R01221, EC 1.4.1.27). Catalysed by glycine cleavage system P protein (glycine dehydrogenase): gcvP; dihydrolipoyl dehydrogenase: lpdA; glycine cleavage system T protein (aminomethyltransferase): gcvT; glycine cleavage system H protein: gcvH (FY550_08455).

Reaction sequence 5
(1) 3-Phospho-D-glycerate => 3-Phosphonooxypyruvate. 3-Phospho-D-glycerate + NAD+ <=> 3-Phosphonooxypyruvate + NADH + H+ (R01513, EC 1.1.1.95). Catalysed by D-3-phosphoglycerate dehydrogenase / 2-oxoglutarate reductase: serA (FY550_00325), FY550_00955, FY550_11895.
(2) 3-Phosphonooxypyruvate => O-Phospho-L-serine. O-Phospho-L-serine + 2-Oxoglutarate <=> 3-Phosphonooxypyruvate + L-Glutamate (R04173, EC 2.6.1.52). Catalysed by phosphoserine aminotransferase: serC (FY550_09800).
(3) O-Phospho-L-serine => L-Serine. O-Phospho-L-serine + H2O <=> L-Serine + Orthophosphate (R00582, EC 3.1.3.3). Catalysed by phosphoserine phosphatase: serB (FY550_11305).

Reaction sequence 6
(1) L-Serine => O-Acetyl-L-serine. L-Serine + Acetyl-CoA <=> O-Acetyl-L-serine + CoA (R00586, EC 2.3.1.30). Catalysed by serine O-acetyltransferase: cysE (FY550_03485), FY550_06435.
(2) O-Acetyl-L-serine + Hydrogen sulfide => L-Cysteine. O-Acetyl-L-serine + Hydrogen sulfide <=> L-Cysteine + Acetate (R00897, EC 2.5.1.47). Catalysed by cysteine synthase: cysK (FY550_10695).

Reaction sequence 7 (genes listed for only part of it)
(1) CO2 + D-Ribulose 1,5-bisphosphate => 3-Phospho-D-glycerate. Reaction R00024. No gene is listed for this step.
(2) 3-Phospho-D-glycerate <=> 3-Phospho-D-glyceroyl phosphate. Reaction R01512 (FY550_15080), as in step 7 of reaction sequence 2.
(3) 3-Phospho-D-glyceroyl phosphate <=> D-Glyceraldehyde 3-phosphate. Reaction R01061 (FY550_07230, gap), as in step 6 of reaction sequence 2.
(4) D-Glyceraldehyde 3-phosphate <=> Glycerone phosphate. Reaction R01015 (FY550_14310), as in step 5 of reaction sequence 2.
(5) D-Glyceraldehyde 3-phosphate + Glycerone phosphate <=> D-Fructose 1,6-bisphosphate. Reaction R01068 (FY550_15075), as in step 4 of reaction sequence 2.
(6) D-Fructose 1,6-bisphosphate => D-Fructose 6-phosphate. Reaction R00762. No gene is listed for this step.
(7) D-Fructose 6-phosphate + D-Glyceraldehyde 3-phosphate <=> D-Erythrose 4-phosphate + D-Xylulose 5-phosphate. Reaction R01067 (FY550_01735, FY550_01740, tkt), as in step 8 of reaction sequence 1.
(8) D-Erythrose 4-phosphate + Glycerone phosphate => Sedoheptulose 1,7-bisphosphate. Sedoheptulose 1,7-bisphosphate <=> Glycerone phosphate + D-Erythrose 4-phosphate (R01829, EC 4.1.2.13). Catalysed by fructose-bisphosphate aldolase, class I: FY550_15075.
(9) From the product of step 7: D-Erythrose 4-phosphate + D-Fructose 6-phosphate <=> Sedoheptulose 7-phosphate + D-Glyceraldehyde 3-phosphate. Reaction R08575 (tal), as in step 7 of reaction sequence 1.
(10) From the product of step 8: Sedoheptulose 1,7-bisphosphate => Sedoheptulose 7-phosphate. Reaction R01845. No gene is listed for this step.
(11) Sedoheptulose 7-phosphate + D-Glyceraldehyde 3-phosphate <=> D-Ribose 5-phosphate + D-Xylulose 5-phosphate. Reaction R01641 (FY550_01735, FY550_01740, tkt), as in step 6 of reaction sequence 1.
(12) D-Ribose 5-phosphate <=> D-Ribulose 5-phosphate. Reaction R01056 (rpiA, rpiB), as in step 5 of reaction sequence 1.
(13) From the product of step 11: D-Xylulose 5-phosphate <=> D-Ribulose 5-phosphate. Reaction R01529 (FY550_10470), as in step 4 of reaction sequence 1.
(14) D-Ribulose 5-phosphate => D-Ribulose 1,5-bisphosphate. ATP + D-Ribulose 5-phosphate <=> ADP + D-Ribulose 1,5-bisphosphate (R01523, EC 2.7.1.19). Catalysed by phosphoribulokinase: FY550_05120.

Reaction sequence 8 (genes listed for only part of it)
(1) D-Gluconic acid => 2-Dehydro-3-deoxy-D-gluconate. Reaction R01538. No gene is listed for this step.
(2) 2-Dehydro-3-deoxy-D-gluconate => 2-Dehydro-3-deoxy-6-phospho-D-gluconate. ATP + 2-Dehydro-3-deoxy-D-gluconate <=> ADP + 2-Dehydro-3-deoxy-6-phospho-D-gluconate (R01541, EC 2.7.1.45). Catalysed by 2-dehydro-3-deoxygluconokinase: FY550_12625.
(3) 2-Dehydro-3-deoxy-6-phospho-D-gluconate <=> D-Glyceraldehyde 3-phosphate + Pyruvate (R05605, EC 4.1.2.14). Catalysed by 2-dehydro-3-deoxyphosphogluconate aldolase / (4S)-4-hydroxy-2-oxoglutarate aldolase: FY550_12440.
(4) D-Glyceraldehyde 3-phosphate <=> 3-Phospho-D-glyceroyl phosphate. Reaction R01061 (FY550_07230, gap), as in step 6 of reaction sequence 2.
(5) 3-Phospho-D-glyceroyl phosphate <=> 3-Phospho-D-glycerate. Reaction R01512 (FY550_15080), as in step 7 of reaction sequence 2.

Reaction sequence 9 (genes listed for only part of it)
(1) Phosphoenolpyruvate => Oxaloacetate. Orthophosphate + Oxaloacetate <=> H2O + Phosphoenolpyruvate + CO2 (R00345, EC 4.1.1.31). Catalysed by phosphoenolpyruvate carboxylase: FY550_07595.
(2) Oxaloacetate <=> L-Aspartate. Reaction R00355. No gene is listed for this step.
(3) L-Aspartate <=> Oxaloacetate. Reaction R00355. No gene is listed for this step.
(4) Oxaloacetate => Phosphoenolpyruvate. ATP + Oxaloacetate <=> ADP + Phosphoenolpyruvate + CO2 (R00341, EC 4.1.1.49). Catalysed by phosphoenolpyruvate carboxykinase (ATP): FY550_11835.

Further reactions
* Acetyl-CoA => Malonyl-CoA. ATP + Acetyl-CoA + HCO3- <=> ADP + Orthophosphate + Malonyl-CoA (R00742, EC 6.4.1.2). Catalysed by acetyl-CoA carboxylase, biotin carboxylase subunit: accC (FY550_07040); acetyl-CoA carboxylase carboxyl transferase subunit alpha: accA (FY550_13000); acetyl-CoA carboxylase carboxyl transferase subunit beta: FY550_06495; acetyl-CoA carboxylase biotin carboxyl carrier protein: FY550_07045; acetyl-CoA/propionyl-CoA/long-chain acyl-CoA carboxylase, biotin carboxylase, biotin carboxyl carrier protein: FY550_15860.
* Propanoyl-CoA => (S)-Methylmalonyl-CoA. ATP + Propanoyl-CoA + HCO3- <=> ADP + Orthophosphate + (S)-Methylmalonyl-CoA (R01859, EC 6.4.1.3). Catalysed by acetyl-CoA/propionyl-CoA/long-chain acyl-CoA carboxylase, biotin carboxylase, biotin carboxyl carrier protein: FY550_15860.
* Acetoacetyl-CoA <=> Acetyl-CoA. 2 Acetyl-CoA <=> CoA + Acetoacetyl-CoA (R00238, EC 2.3.1.9). Catalysed by acetyl-CoA C-acetyltransferase: FY550_01125, FY550_04250.
* Pyruvate => Phosphoenolpyruvate. ATP + Pyruvate + H2O <=> AMP + Phosphoenolpyruvate + Orthophosphate (R00199, EC 2.7.9.2). Catalysed by pyruvate, water dikinase: ppsA (FY550_15835).
* Acetoacetyl-CoA <=> (R)-3-Hydroxybutanoyl-CoA. (R)-3-Hydroxybutanoyl-CoA + NADP+ <=> Acetoacetyl-CoA + NADPH + H+ (R01977, EC 1.1.1.36). Catalysed by acetoacetyl-CoA reductase: phbB (FY550_04255).
* Hydrogen peroxide => Oxygen. 2 Hydrogen peroxide <=> Oxygen + 2 H2O (R00009, EC 1.11.1.6). Catalysed by catalase: FY550_04640, FY550_06055, katE (FY550_06060).
* Glycine => L-Serine. 5,10-Methylenetetrahydrofolate + Glycine + H2O <=> Tetrahydrofolate + L-Serine (R00945, EC 2.1.2.1). Catalysed by glycine hydroxymethyltransferase: FY550_12070.
* Hydroxypyruvate => D-Glycerate. D-Glycerate + NAD+ <=> Hydroxypyruvate + NADH + H+ (R01388, EC 1.1.1.29). Catalysed by glycerate dehydrogenase: FY550_08320.
* (S)-Malate <=> Pyruvate. (S)-Malate + NAD+ <=> Pyruvate + CO2 + NADH + H+ (R00214, EC 1.1.1.38). Catalysed by malate dehydrogenase (oxaloacetate-decarboxylating): FY550_03015.
* Acetate <=> Acetyl phosphate. ATP + Acetate <=> ADP + Acetyl phosphate (R00315, EC 2.7.2.1). Catalysed by acetate kinase: FY550_11745.
* Acetate => Acetyl-CoA. ATP + Acetate + CoA <=> AMP + Diphosphate + Acetyl-CoA (R00235, EC 6.2.1.1). Catalysed by acetyl-CoA synthetase: acs (FY550_04920).
* 10-Formyltetrahydrofolate => 5,10-Methenyltetrahydrofolate. 5,10-Methenyltetrahydrofolate + H2O <=> 10-Formyltetrahydrofolate + H+ (R01655, EC 3.5.4.9). Catalysed by methylenetetrahydrofolate dehydrogenase (NADP+) / methenyltetrahydrofolate cyclohydrolase: folD (FY550_07680).
* 5,10-Methenyltetrahydrofolate => 5,10-Methylenetetrahydrofolate. 5,10-Methylenetetrahydrofolate + NADP+ <=> 5,10-Methenyltetrahydrofolate + NADPH (R01220, EC 1.5.1.5). Catalysed by methylenetetrahydrofolate dehydrogenase (NADP+) / methenyltetrahydrofolate cyclohydrolase: folD.
* 5,10-Methylenetetrahydrofolate => 5-Methyltetrahydrofolate. 5-Methyltetrahydrofolate + NAD+ <=> 5,10-Methylenetetrahydrofolate + NADH + H+ (R07168, EC 1.5.1.54). Catalysed by methylenetetrahydrofolate reductase (NADH): metF (FY550_14900).
* (S)-Malate <=> Pyruvate + CO2. (S)-Malate + NADP+ <=> Pyruvate + CO2 + NADPH + H+ (R00216, EC 1.1.1.40). Catalysed by malate dehydrogenase (oxaloacetate-decarboxylating)(NADP+): FY550_12875.
* D-Ribose 5-phosphate <=> 5-Phospho-alpha-D-ribose 1-diphosphate. ATP + D-Ribose 5-phosphate <=> AMP + 5-Phospho-alpha-D-ribose 1-diphosphate (R01049, EC 2.7.6.1). Catalysed by ribose-phosphate pyrophosphokinase: FY550_10310.
* (Z)-But-2-ene-1,2,3-tricarboxylate <=> (2S,3R)-3-Hydroxybutane-1,2,3-tricarboxylate. (2S,3R)-3-Hydroxybutane-1,2,3-tricarboxylate <=> (Z)-But-2-ene-1,2,3-tricarboxylate + H2O (R04425, EC 4.2.1.99). Catalysed by aconitate hydratase A / 2-methylisocitrate dehydratase: FY550_02270, acnA.
* Pyruvate => Acetyl-CoA. Pyruvate + CoA + NAD+ <=> Acetyl-CoA + CO2 + NADH + H+ (R00209, EC 1.2.1.104). Catalysed by pyruvate dehydrogenase E1 component: aceE (FY550_04870); dihydrolipoyl dehydrogenase: lpdA; pyruvate dehydrogenase E2 component (dihydrolipoyllysine-residue acetyltransferase): aceF (FY550_04875).
* Crotonoyl-CoA => Butanoyl-CoA. Butanoyl-CoA + NAD+ <=> Crotonoyl-CoA + NADH + H+ (R01171, EC 1.3.1.44). Catalysed by enoyl-[acyl-carrier protein] reductase / trans-2-enoyl-CoA reductase (NAD+): FY550_03610.
* (S)-3-Hydroxybutanoyl-CoA <=> Acetoacetyl-CoA. (S)-3-Hydroxybutanoyl-CoA + NADP+ <=> Acetoacetyl-CoA + NADPH + H+ (R01976, EC 1.1.1.157). Catalysed by 3-hydroxybutyryl-CoA dehydrogenase: FY550_16100.
* 2-Oxoglutarate => Succinyl-CoA. 2-Oxoglutarate + CoA + NAD+ <=> Succinyl-CoA + CO2 + NADH + H+ (R08549, EC 1.2.1.105). Catalysed by 2-oxoglutarate dehydrogenase E1 component: FY550_05950; dihydrolipoyl dehydrogenase: lpdA; 2-oxoglutarate dehydrogenase E2 component (dihydrolipoamide succinyltransferase): odhB.
* alpha-D-Glucose 6-phosphate <=> beta-D-Fructose 6-phosphate (R02740, EC 5.3.1.9). Catalysed by glucose-6-phosphate isomerase: FY550_11325.
* L-Serine => Ammonia + Pyruvate. L-Serine <=> Pyruvate + Ammonia (R00220, EC 4.3.1.17, 4.3.1.19). Catalysed by L-serine dehydratase: FY550_05230; threonine dehydratase: ilvA (FY550_00200), eutB (FY550_12720).
* Ammonia => Carbamoyl phosphate. ATP + Ammonia + HCO3- <=> ADP + Carbamoyl phosphate + H2O (R00150, EC 2.7.2.2). Catalysed by carbamate kinase: arcC (FY550_11505).
* D-Gluconic acid => 6-Phospho-D-gluconate. ATP + D-Gluconic acid <=> ADP + 6-Phospho-D-gluconate (R01737, EC 2.7.1.12). Catalysed by gluconokinase: FY550_03995.
* Formaldehyde => Formate. S-Formylglutathione + H2O <=> Formate + Glutathione (R00527, EC 3.1.2.12). Catalysed by S-formylglutathione hydrolase: fghA (FY550_05410).
* Formaldehyde => Formate. Formaldehyde + NAD+ + H2O <=> Formate + NADH + H+ (R00604, EC 1.2.1.46). Catalysed by glutathione-independent formaldehyde dehydrogenase: fdhA (FY550_05365).
* Formaldehyde => Formate. S-(Hydroxymethyl)glutathione + NAD+ <=> S-Formylglutathione + NADH + H+ (R06983, EC 1.1.1.284). Catalysed by S-(hydroxymethyl)glutathione dehydrogenase / alcohol dehydrogenase: FY550_05405.
* Links beta-D-Glucose and D-Glucono-1,5-lactone. beta-D-Glucose + NAD+ <=> D-Glucono-1,5-lactone + NADH + H+ (R01520, EC 1.1.1.47). Catalysed by glucose 1-dehydrogenase: FY550_09625.
* D-Glucono-1,5-lactone => D-Gluconic acid. D-Glucono-1,5-lactone + H2O <=> D-Gluconic acid (R01519, EC 3.1.1.17). Catalysed by gluconolactonase: FY550_05850, FY550_15270.
* Links beta-D-Glucose and D-Glucono-1,5-lactone. beta-D-Glucose + NADP+ <=> D-Glucono-1,5-lactone + NADPH + H+ (R01521, EC 1.1.1.47). Catalysed by glucose 1-dehydrogenase: FY550_09625.

The pathway described above: Carbon metabolism - Kushneria phosphatilytica
KEGG pathway kuy01200
Class: Pathway map

Modules complete in this genome
* Serine biosynthesis, glycerate-3P => serine (M00020)
* Cysteine biosynthesis, serine => cysteine (M00021)
* Citrate cycle, first carbon oxidation, oxaloacetate => 2-oxoglutarate (M00010)
* Citrate cycle, second carbon oxidation, 2-oxoglutarate => oxaloacetate (M00011)
* Glycolysis, core module involving three-carbon compounds (M00002)
* Pentose phosphate pathway (Pentose phosphate cycle) (M00004)
* PRPP biosynthesis, ribose-5P => PRPP (M00005)
* Pentose phosphate pathway, oxidative phase, glucose-6P => ribulose-5P (M00006)
* Glycolysis (Embden-Meyerhof pathway), glucose => pyruvate (M00001)
* Pentose phosphate pathway, non-oxidative phase, fructose-6P => ribose-5P (M00007)
* Citrate cycle (TCA cycle, Krebs cycle) (M00009)
* Glycine cleavage system (M00621)
* Pyruvate oxidation, pyruvate => acetyl-CoA (M00307)
